One subsystem of AalgeraePRA339 (maureencarey/paradigm), a genome-scale metabolic model of an organism or community that the file does not name: 38 reactions and 15 genes.
The model file names no subsystems; reactions are grouped by the subsystem or pathway that their identifiers have in BiGG, VMH, KEGG or MetaCyc, so a group may be only a fragment of its pathway.

- Adenosine + ATP -> ADP + AMP + H+ in the cytosol. Adenosine kinase (EC 2.7.1.20, 2.7.1.74), encoded by H312_03557-t26_1-p1.
- P1,P5-Bis(5'-adenosyl) pentaphosphate + H2O -> ADP + ATP + 2 H+ in the cytosol. Ap5A hydrolase (EC 3.6.1.61), encoded by H312_01868-t26_1-p1.
- ATP + Deoxyuridine -> ADP + DUMP + H+ in the cytosol. Deoxyuridine kinase (ATP:Deoxyuridine) (EC 2.7.1.21, 2.7.1.145), encoded by H312_00855-t26_1-p1.
- ATP + DUMP -> ADP + DUDP in the cytosol. Uridylate kinase (dUMP) (EC 2.7.4.9, 2.7.4.13, 2.7.4.4), encoded by H312_02926-t26_1-p1.
- ATP + DUDP -> ADP + DUTP in the cytosol. Nucleoside-diphosphate kinase (ATP:dUDP) (EC 2.7.4.6), encoded by H312_03331-t26_1-p1 or H312_03557-t26_1-p1.
- DUTP + H2O -> DUMP + H+ + Diphosphate in the cytosol. DUTP diphosphatase (EC 3.6.1.23, 3.6.1.9, 3.6.1.-), encoded by H312_02837-t26_1-p1.
- DUMP + 5,10-Methylenetetrahydrofolate -> 7,8-Dihydrofolate + DTMP in the cytosol. Thymidylate synthase (EC 2.1.1.45), encoded by H312_01248-t26_1-p1.
- ATP + DAMP -> ADP + DADP in the cytosol. Deoxyadenylate kinase (EC 2.7.4.11, 2.7.4.3, 2.7.4.13), encoded by (H312_03557-t26_1-p1 and H312_03557-t26_1-p1) or H312_01218-t26_1-p1 or H312_03406-t26_1-p1 or H312_03557-t26_1-p1.
- ATP + DADP -> ADP + DATP in the cytosol. Nucleoside-diphosphate kinase (ATP:dADP) (EC 2.7.4.6), encoded by H312_03331-t26_1-p1 or H312_03557-t26_1-p1.
- ATP + DTDP -> ADP + DTTP in the cytosol. Nucleoside-diphosphate kinase (ATP:dTDP) (EC 2.7.4.6), encoded by H312_03331-t26_1-p1 or H312_03557-t26_1-p1.
- GTP + H2O -> GDP + H+ + Phosphate in the cytosol. Nucleoside-triphosphatase (GTP) (EC 3.6.1.5, 3.6.5.1, 3.6.5.3, 3.6.5.6, 3.6.5.2, 3.6.5.4, 3.6.1.15, 3.6.5.5), encoded by H312_03476-t26_1-p1.
- ATP + Thymidine -> ADP + DTMP + H+ in the cytosol. Thymidine kinase (ATP:thymidine) (EC 2.7.1.21, 2.7.1.145), encoded by H312_00855-t26_1-p1.
- AMP + GTP -> ADP + GDP in the cytosol. Adentylate kinase (GTP) (EC 2.7.4.10, 2.7.4.4), encoded by H312_00449-t26_1-p1 or H312_03406-t26_1-p1 or H312_03557-t26_1-p1.
- 2 ATP + H+ -> P1,P4-Bis(5'-adenosyl) tetraphosphate + Diphosphate in the cytosol. Ap4A synthetase (EC 2.7.7), encoded by H312_01264-t26_1-p1.
- P1,P4-Bis(5'-adenosyl) tetraphosphate + H2O -> 2 ADP + 2 H+ in the cytosol. Ap4A hydrolase (EC 3.6.1.41), encoded by H312_01868-t26_1-p1.
- ATP + DGMP -> ADP + DGDP in the cytosol. Deoxyguanylate kinase (dGMP:ATP) (EC 2.7.4.13, 2.7.4.12, 2.7.4.8), encoded by H312_00449-t26_1-p1.
- ATP + DGDP -> ADP + DGTP in the cytosol. Nucleoside-diphosphate kinase (ATP:dGDP) (EC 2.7.4.6), encoded by H312_03331-t26_1-p1 or H312_03557-t26_1-p1.
- P1,P4-Bis(5'-guanosyl) tetraphosphate + H2O -> 2 GDP + 2 H+ in the cytosol. Gp4G hydrolase, encoded by H312_01868-t26_1-p1.
- ATP + GDP -> ADP + GTP in the cytosol. Nucleoside-diphosphate kinase (ATP:GDP) (EC 2.7.4.6), encoded by H312_03331-t26_1-p1 or H312_03557-t26_1-p1.
- ATP + UDP -> ADP + UTP in the cytosol. Nucleoside-diphosphate kinase (ATP:UDP) (EC 2.7.4.6), encoded by H312_03331-t26_1-p1 or H312_03557-t26_1-p1.
- GDP + Reduced thioredoxin -> DGDP + H2O + Oxidized thioredoxin in the cytosol. Ribonucleoside-diphosphate reductase (GDP) (EC 1.17.4.1), encoded by (H312_00413-t26_1-p1 and H312_03446-t26_1-p1) or H312_00413-t26_1-p1.
- GDP + H2O -> GMP + H+ + Phosphate in the cytosol. Nucleoside diphosphatase  GDP (EC 3.6.1.42, 3.6.1.5, 3.6.1.6), encoded by H312_03476-t26_1-p1.
- ATP + GMP -> ADP + GDP in the cytosol. Guanylate kinase (GMP:ATP) (EC 2.7.4.8), encoded by H312_00449-t26_1-p1.
- AMP + ATP -> 2 ADP in the cytosol. Adenylate kinase (EC 2.7.4.3), encoded by H312_03406-t26_1-p1 or H312_03557-t26_1-p1.
- AMP + ITP -> ADP + IDP in the cytosol. Adentylate kinase (ITP), encoded by H312_03406-t26_1-p1 or H312_03557-t26_1-p1.
- ATP + CMP -> ADP + CDP in the cytosol. Cytidylate kinase (CMP) (EC 2.7.4.25, 2.7.4.14), encoded by H312_02926-t26_1-p1.
- ATP + CDP -> ADP + CTP in the cytosol. Nucleoside-diphosphate kinase (ATP:CDP) (EC 2.7.4.6), encoded by H312_03331-t26_1-p1 or H312_03557-t26_1-p1.
- CTP + H2O -> CDP + H+ + Phosphate in the cytosol. Nucleoside-triphosphatase (CTP) (EC 3.6.1.5, 3.6.1.15), encoded by H312_03476-t26_1-p1.
- CDP + Reduced thioredoxin -> DCDP + H2O + Oxidized thioredoxin in the cytosol. Ribonucleoside-diphosphate reductase (CDP) (EC 1.17.4.1), encoded by (H312_00413-t26_1-p1 and H312_03446-t26_1-p1) or H312_00413-t26_1-p1.
- ATP + DCDP -> ADP + DCTP in the cytosol. Nucleoside-diphosphate kinase (ATP:dCDP) (EC 2.7.4.6), encoded by H312_03331-t26_1-p1 or H312_03557-t26_1-p1.
- DCTP + H2O + H+ -> DUTP + Ammonium in the cytosol. DCTP deaminase (EC 3.5.4.13), encoded by H312_03046-t26_1-p1.
- CDP + H2O -> CMP + H+ + Phosphate in the cytosol. CDP phosphohydrolase (EC 3.6.1.5, 3.6.1.6), encoded by H312_03476-t26_1-p1.
- ATP + DCMP -> ADP + DCDP in the cytosol. Cytidylate kinase (dCMP) (EC 2.7.4.25, 2.7.4.13, 2.7.4.14), encoded by H312_02926-t26_1-p1.
- ADP + Reduced thioredoxin -> DADP + H2O + Oxidized thioredoxin in the cytosol. Ribonucleoside-diphosphate reductase (ADP) (EC 1.17.4.1), encoded by (H312_00413-t26_1-p1 and H312_03446-t26_1-p1) or H312_00413-t26_1-p1.
- Reduced thioredoxin + UDP -> DUDP + H2O + Oxidized thioredoxin in the cytosol. Ribonucleoside-diphosphate reductase (UDP) (EC 1.17.4.1), encoded by (H312_00413-t26_1-p1 and H312_03446-t26_1-p1) or H312_00413-t26_1-p1.
- ADP + H2O -> AMP + H+ + Phosphate in the cytosol. Nucleoside diphosphatase  ADP (EC 3.6.1.5), encoded by H312_03476-t26_1-p1.
- H2O + UDP -> H+ + Phosphate + UMP in the cytosol. Nucleoside diphosphatase  UDP (EC 3.6.1.5, 3.6.1.6), encoded by H312_03476-t26_1-p1.
- ATP + UMP -> ADP + UDP in the cytosol. UMP kinase (EC 2.7.4.22, 2.7.4.14, 2.7.4.4), encoded by H312_02926-t26_1-p1.

Genes: H312_03557-t26_1-p1, H312_01868-t26_1-p1, H312_00855-t26_1-p1, H312_02837-t26_1-p1, H312_03331-t26_1-p1, H312_00413-t26_1-p1, H312_03446-t26_1-p1, H312_03476-t26_1-p1, H312_01218-t26_1-p1, H312_03406-t26_1-p1, H312_00449-t26_1-p1, H312_02926-t26_1-p1, H312_01264-t26_1-p1, H312_03046-t26_1-p1, H312_01248-t26_1-p1

Subsystem: Nucleotide Salvage Pathway